One subsystem of 446043.0 (lanl/friendlyNets), a genome-scale metabolic model of uncultured Lachnospira sp.: 3 reactions and 3 genes.
The model file names no subsystems; reactions are grouped by the subsystem or pathway that their identifiers have in BiGG, VMH, KEGG or MetaCyc, so a group may be only a fragment of its pathway.

1. UDP-N-acetylmuramate:L-alanine ligase (ADP-forming), EC 6.3.2.8
   UDP-MurNAc + ATP + L-Alanine => UDP-N-acetylmuramoyl-L-alanine + ADP + Phosphate + H+  (cytosol)
   Genes: SCJ11907.1

2. UDP-N-acetylmuramoyl-L-alanine:D-glutamate ligase(ADP-forming), EC 6.3.2.9
   ATP + D-Glutamate + UDP-N-acetylmuramoyl-L-alanine => ADP + Phosphate + H+ + UDP-N-acetylmuramoyl-L-alanyl-D-glutamate  (cytosol)
   Genes: SCJ48725.1

3. glutamate racemase, EC 5.1.1.3
   L-Glutamate <=> D-Glutamate  (cytosol)
   Genes: SCI95788.1

Genes: SCJ11907.1, SCJ48725.1, SCI95788.1

Subsystem: D-Glutamine and D-glutamate metabolism